One subsystem of Path2Models BMID000000142683, a genome-scale metabolic model of Bifidobacterium asteroides (strain PRL2011): 2 reactions and 1 gene.
The model assigns no subsystems; reactions are grouped by the KEGG pathway of their KEGG reaction, so a group may be only a fragment of its pathway. Arrows are two-way because the pipeline did not curate directions.

- H(+) + AMP + Holo-[carboxylase] <-> biotinyl-5'-AMP + Apo-[carboxylase] in the intracellular. Biotinyl-5'-AMP:apo-[carboxylase] ligase (AMP-forming) (EC 6.3.4.10, 6.3.4.11, 6.3.4.15, 6.3.4.9), encoded by BAST_1442. KEGG R05145.
- H(+) + ATP + biotin <-> diphosphate(3-) + biotinyl-5'-AMP in the intracellular. biotin:CoA ligase (AMP-forming) (EC 6.2.1.11, 6.3.4.10, 6.3.4.11, 6.3.4.15, 6.3.4.9), encoded by BAST_1442. KEGG R01074.

Subsystem: Biotin metabolism